One subsystem of Path2Models BMID000000140293, a genome-scale metabolic model of Cellvibrio japonicus (strain Ueda107): 18 reactions and 25 genes.
The model assigns no subsystems; reactions are grouped by the KEGG pathway of their KEGG reaction, so a group may be only a fragment of its pathway. Arrows are two-way because the pipeline did not curate directions.

- sedoheptulose 7-phosphate(2-) ⇌ D-glycero-beta-D-manno-heptose 7-phosphate in the intracellular. D-glycero-beta-D-manno-heptose-7-phosphate aldose-ketose-isomerase (EC 5.3.1.28), encoded by CJA_0925.
- H(+) + D-glycero-beta-D-manno-heptose 1,7-bisphosphate + ADP ⇌ D-glycero-beta-D-manno-heptose 7-phosphate + ATP in the intracellular. ATP:D-glycero-beta-D-manno-heptose 7-phosphate 1-phosphotransferase (EC 2.7.1.167), encoded by CJA_0509.
- D-glycero-beta-D-manno-heptose 1,7-bisphosphate + H2O ⇌ D-glycero-beta-D-manno-heptose 1-phosphate + phosphate in the intracellular. D-glycero-beta-D-manno-heptose 1,7-bisphosphate 7-phosphohydrolase (EC 3.1.3.82), encoded by CJA_0055.
- H(+) + D-glycero-beta-D-manno-heptose 1-phosphate + ATP ⇌ diphosphate(3-) + ADP-D-glycero-D-manno-heptose(2-) in the intracellular. ATP:D-glycero-beta-D-manno-heptose 1-phosphate adenylyltransferase (EC 2.7.7.70), encoded by CJA_0509.
- H(+) + diphosphate(3-) + CMP-3-deoxy-D-manno-octulosonate ⇌ CTP(3-) + 3-deoxy-D-manno-octulosonate in the intracellular. CTP:3-deoxy-D-manno-octulosonate cytidylyltransferase (EC 2.7.7.38), encoded by CJA_1782 or MetaCyc_GHIT_1775_MONOMER.
- phosphate + 3-deoxy-D-manno-octulosonate ⇌ 8-phosphonato-3-deoxy-D-manno-oct-2-ulosonate(3-) + H2O in the intracellular. 3-Deoxy-D-manno-octulosonate-8-phosphate 8-phosphohydrolase (EC 3.1.3.45), encoded by CJA_2801.
- D-arabinose 5-phosphate + H2O + phosphoenolpyruvate ⇌ 8-phosphonato-3-deoxy-D-manno-oct-2-ulosonate(3-) + phosphate in the intracellular. phosphoenolpyruvate:D-arabinose-5-phosphate C-(1-carboxyvinyl)transferase (phosphate-hydrolysing, 2-carboxy-2-oxoethyl-forming) (EC 2.5.1.55, 4.1.2.16), encoded by CJA_2226 or MetaCyc_GHIT_2218_MONOMER.
- (KDO)2-(lauroyl)-lipid IVA + holo-[acyl-carrier protein] ⇌ a dodecanoyl-[acp] + (KDO)2-lipid IVA in the intracellular. R05146 (EC 2.3.1.-), encoded by CJA_0060 or CJA_1415 or CJA_2840 or MetaCyc_GHIT_1410_MONOMER or MetaCyc_GHIT_2831_MONOMER.
- H(+) + CMP + (KDO)2-lipid IVA ⇌ (KDO)-lipid IVA + CMP-3-deoxy-D-manno-octulosonate in the intracellular. CMP-3-deoxy-D-manno-oct-2-ulosonate:(KDO)-lipid IVA 3-deoxy-D-manno-oct-2-ulosonate transferase (EC 2.4.99.13), encoded by CJA_2916 or MetaCyc_GHIT_2907_MONOMER.
- H(+) + (KDO)-lipid IVA + CMP ⇌ lipid IVA(4-) + CMP-3-deoxy-D-manno-octulosonate in the intracellular. CMP-3-deoxy-D-manno-oct-2-ulosonate:lipid IVA 3-deoxy-D-manno-oct-2-ulosonate transferase (EC 2.4.99.12), encoded by CJA_2916 or MetaCyc_GHIT_2907_MONOMER.
- H(+) + lipid IVA(4-) + ADP ⇌ lipid A disaccharide + ATP in the intracellular. ATP:2,3,2',3'-tetrakis(3-hydroxytetradecanoyl)-D-glucosaminyl-beta-D-1,6-glucosaminyl-alpha-phosphate 4-O'-phosphotransferase (EC 2.7.1.130), encoded by CJA_1781 or MetaCyc_GHIT_1774_MONOMER.
- H(+) + lipid A disaccharide + UDP ⇌ UDP-2,3-bis(3-hydroxytetradecanoyl)-D-glucosamine(2-) + lipid X(2-) in the intracellular. UDP-2,3-bis(3-hydroxytetradecanoyl)glucosamine:2,3-bis-(3-hydroxytetradecanoyl)-alpha-D-glucosaminyl-1-phosphate 2,3-bis(3-hydroxytetradecanoyl)-glucosaminyltransferase (EC 2.4.1.182), encoded by CJA_1125 or MetaCyc_GHIT_1124_MONOMER.
- 2 H(+) + lipid X(2-) + UMP(2-) ⇌ UDP-2,3-bis(3-hydroxytetradecanoyl)-D-glucosamine(2-) + H2O in the intracellular. UDP-2,3-bis[(3R)-3-hydroxymyristoyl]-alpha-D-glucosamine 2,3-bis[(3R)-3-hydroxymyristoyl]-beta-D-glucosaminyl 1-phosphate phosphohydrolase (EC 3.6.1.54), encoded by CJA_1995 or MetaCyc_GHIT_1987_MONOMER.
- UDP-2,3-bis(3-hydroxytetradecanoyl)-D-glucosamine(2-) + holo-[acyl-carrier protein] ⇌ (3R)-3-Hydroxytetradecanoyl-[acyl-carrier protein] + UDP-3-O-[(3R)-3-hydroxytetradecanoyl]-D-glucosamine(1-) in the intracellular. (3R)-3-hydroxymyristoyl-[acyl-carrier protein]:UDP-3-O-[(3R)-3-hydroxymyristoyl]-alpha-D-glucosamine N-acetyltransferase (EC 2.3.1.191), encoded by CJA_1122.
- UDP-3-O-[(3R)-3-hydroxytetradecanoyl]-N-acetyl-alpha-D-glucosamine + holo-[acyl-carrier protein] ⇌ (3R)-3-Hydroxytetradecanoyl-[acyl-carrier protein] + UDP-N-acetyl-alpha-D-glucosamine(2-) in the intracellular. (R)-3-Hydroxytetradecanoly-[acyl-carrier-protein]:UDP-N-acetyl-glucosamine 3-O-(3-hydroxytetradecanoyl)transferase (EC 2.3.1.129), encoded by CJA_1124.
- H2O + UDP-3-O-[(3R)-3-hydroxytetradecanoyl]-N-acetyl-alpha-D-glucosamine ⇌ UDP-3-O-[(3R)-3-hydroxytetradecanoyl]-D-glucosamine(1-) + acetate in the intracellular. UDP-3-O-[(3R)-3-hydroxymyristoyl]-N-acetylglucosamine amidohydrolase (EC 3.5.1.108), encoded by CJA_2921 or MetaCyc_GHIT_2912_MONOMER.
- H2O + D-glycero-alpha-D-manno-heptose 1,7-bisphosphate ⇌ D-glycero-alpha-D-manno-heptose 1-phosphate + phosphate in the intracellular. D-glycero-alpha-D-manno-heptose 1,7-bisphosphate 7-phosphohydrolase (EC 3.1.3.83), encoded by CJA_0055.
- sedoheptulose 7-phosphate(2-) ⇌ D-glycero-alpha-D-manno-heptose 7-phosphate in the intracellular. D-glycero-alpha-D-manno-heptose 7-phosphate aldose-ketose-isomerase (EC 5.3.1.28), encoded by CJA_0925.

Subsystem: Lipopolysaccharide biosynthesis